M_barkeri_iMG746 (ankueken/SCC): genome-scale metabolic model of an organism or community that the file does not name
File M_barkeri_iMG746.mat in the GitHub repository ankueken/SCC.

The model has 3083 reactions, 1463 metabolites and 754 genes. Metabolites by compartment: unstated 954, cytosol 447, extracellular space 62.

Subsystems (reactions, genes):
- Reactions with no subsystem: 954, 0
- Transport: 278, 126
- Nucleotide Metabolism: 272, 51
- Vitamins Cofactor Biosynthesis: 271, 86
- Exchange: 223, 56
- Lipid Cell Wall Metabolism: 136, 34
- Central Metabolism: 107, 55
- Methanogenesis: 92, 126
- Tyrosine Tryptophan and Phenylalanine Metabolism: 91, 30
- Valine Leucine and Isoleucine Metabolism: 60, 20
- Coenzyme B Biosynthesis: 58, 14
- GlycolysisGluconeogenesis: 53, 23
- Tetrahydramethanopterin Biosynthesis: 52, 18
- Alanine and Aspartate Metabolism: 46, 19
- Other: 40, 22
- Methanofuran B Biosynthesis: 38, 12
- Histidine Metabolism: 35, 12
- Citric Acid Cycle: 33, 12
- Amino Acid Metabolism: 31, 12
- Threonine and Lysine Metabolism: 30, 9
- Coenzyme A Biosynthesis: 24, 7
- Declorination: 24, 8
- Arginine and Proline Metabolism: 23, 6
- Methionine Metabolism: 20, 8
- Coenzyme M Biosynthesis: 20, 8
- Glutamine Metabolism: 16, 7
- Cysteine Metabolism: 14, 6
- Glutamate metabolism: 12, 6
- Glycine and Serine Metabolism: 12, 6
- Glutamate Metabolism: 11, 5
- Proline Biosynthesis: 7, 2

Biomass reaction Mb Biomass function_k1: 0.002664 2-O-3-hydroxy-phytanyl-3-O-phytanyl-sn-glycero-l-phosphoethanolamine [cytosol] + 0.009966 2-O-3-hydroxy-phytanyl-3-O-phytanyl-sn-glycerol-1-phospho-3-sn-glycerol [cytosol] + 0.013321 2-O-3-hydroxyl-phytanyl-3-O-phytanyl-sn-glycero-1-phospho-myo-inositol [cytosol] + 0.011347 2-O-3-hydroxy-phytanyl-3-O-phytanyl-sn-glycero-l-phosphoserine [cytosol] + 0.0001 Acetyl-CoA [cytosol] + 0.004713 Adenosylcobalamin-HBI [cytosol] + 0.554639 L-Alanine [cytosol] + 0.000987 AMP [cytosol] + 0.319404 L-Arginine [cytosol] + 0.260299 L-Asparagine [cytosol] + 0.260299 L-Aspartate [cytosol] + 65.1821 ATP [cytosol] + 6e-06 Coenzyme-A [cytosol] + 0.000501 coenzyme-b [cytosol] + 0.020656 coenzyme-m [cytosol] + 0.13607 CTP [cytosol] + 0.09887 L-Cysteine [cytosol] + 0.032661 dATP [cytosol] + 0.021215 dCTP [cytosol] + 0.021215 dGTP [cytosol] + 0.000691 2-3-O-phytanyl-sn-glycero-1-phosphoethanolamine [cytosol] + 0.000691 2-3-di-O-phytanyl-sn-glycerol-1-phospho-3-sn-glycerol [cytosol] + 0.002664 2-3-O-phytanyl-sn-glycero-1-phospho-myo-inositol [cytosol] + 0.001283 2-3-O-phytanyl-sn-glycero-1-phosphoserine [cytosol] + 0.032661 dTTP [cytosol] + 5e-06 coenzyme-F390-adenosine [cytosol] + 5e-06 coenzyme-F390-guanosine [cytosol] + 4e-05 coenzyme-ferredoxin-420-2-oxidized [cytosol] + 3e-05 coenzyme-ferredoxin-420-3 [cytosol] + 0.000401 coenzyme-ferredoxin-420-4 [cytosol] + 0.000301 coenzyme-ferredoxin-420-5 [cytosol] + 1e-05 coenzyme-ferredoxin-420-6 [cytosol] + 1e-06 coenzyme-ferredoxin-420-7 [cytosol] + 0.002005 coenzyme-F430 [cytosol] + 0.015985 glucosaminyl-archaetidyl-myo-inositol [cytosol] + 0.284177 L-Glutamine [cytosol] + 0.284177 L-Glutamate [cytosol] + 0.661502 Glycine [cytosol] + 0.012681 Glycogen C6H10O5 [cytosol] + 0.219251 GTP [cytosol] + 59.2249 H2O [cytosol] + 0.023664 tetrahydrosarcinapterin [cytosol] + 0.102324 L-Histidine [cytosol] + 0.004638 sym-Homospermidine [cytosol] + 0.313681 L-Isoleucine [cytosol] + 0.486456 L-Leucine [cytosol] + 0.370516 L-Lysine [cytosol] + 0.165967 L-Methionine [cytosol] + 0.02 methanofuran-b [cytosol] + 0.002206 Nicotinamide-adenine-dinucleotide [cytosol] + 0.0001 Nicotinamide-adenine-dinucleotide-reduced [cytosol] + 0.0001 Nicotinamide-adenine-dinucleotide-phosphate [cytosol] + 0.000401 Nicotinamide-adenine-dinucleotide-phosphate-reduced [cytosol] + 0.20001 L-Phenylalanine [cytosol] + 0.238689 L-Proline [cytosol] + 0.025852 Putrescine [cytosol] + 0.232966 L-Serine [cytosol] + 3e-06 Succinyl-CoA [cytosol] + 0.0001 5-6-7-8-Tetrahydrofolate [cytosol] + 0.273915 L-Threonine [cytosol] + 0.061374 L-Tryptophan [cytosol] + 0.148897 L-Tyrosine [cytosol] + 0.146924 UTP [cytosol] + 0.456953 L-Valine [cytosol] + 0.000576 galactan [cytosol] + 0.024837 Poly-aceyl-D-galactosamine [cytosol] + 0.015919 Poly-glucuronic acid [cytosol] + Enzyme_GPR_29 => Enzyme_GPR_29_complex

Biomass reaction Mb Biomass function_k1: Enzyme_GPR_29_complex => 0.002664 2-O-3-hydroxy-phytanyl-3-O-phytanyl-sn-glycero-l-phosphoethanolamine [cytosol] + 0.009966 2-O-3-hydroxy-phytanyl-3-O-phytanyl-sn-glycerol-1-phospho-3-sn-glycerol [cytosol] + 0.013321 2-O-3-hydroxyl-phytanyl-3-O-phytanyl-sn-glycero-1-phospho-myo-inositol [cytosol] + 0.011347 2-O-3-hydroxy-phytanyl-3-O-phytanyl-sn-glycero-l-phosphoserine [cytosol] + 0.0001 Acetyl-CoA [cytosol] + 0.004713 Adenosylcobalamin-HBI [cytosol] + 0.554639 L-Alanine [cytosol] + 0.000987 AMP [cytosol] + 0.319404 L-Arginine [cytosol] + 0.260299 L-Asparagine [cytosol] + 0.260299 L-Aspartate [cytosol] + 65.1821 ATP [cytosol] + 6e-06 Coenzyme-A [cytosol] + 0.000501 coenzyme-b [cytosol] + 0.020656 coenzyme-m [cytosol] + 0.13607 CTP [cytosol] + 0.09887 L-Cysteine [cytosol] + 0.032661 dATP [cytosol] + 0.021215 dCTP [cytosol] + 0.021215 dGTP [cytosol] + 0.000691 2-3-O-phytanyl-sn-glycero-1-phosphoethanolamine [cytosol] + 0.000691 2-3-di-O-phytanyl-sn-glycerol-1-phospho-3-sn-glycerol [cytosol] + 0.002664 2-3-O-phytanyl-sn-glycero-1-phospho-myo-inositol [cytosol] + 0.001283 2-3-O-phytanyl-sn-glycero-1-phosphoserine [cytosol] + 0.032661 dTTP [cytosol] + 5e-06 coenzyme-F390-adenosine [cytosol] + 5e-06 coenzyme-F390-guanosine [cytosol] + 4e-05 coenzyme-ferredoxin-420-2-oxidized [cytosol] + 3e-05 coenzyme-ferredoxin-420-3 [cytosol] + 0.000401 coenzyme-ferredoxin-420-4 [cytosol] + 0.000301 coenzyme-ferredoxin-420-5 [cytosol] + 1e-05 coenzyme-ferredoxin-420-6 [cytosol] + 1e-06 coenzyme-ferredoxin-420-7 [cytosol] + 0.002005 coenzyme-F430 [cytosol] + 0.015985 glucosaminyl-archaetidyl-myo-inositol [cytosol] + 0.284177 L-Glutamine [cytosol] + 0.284177 L-Glutamate [cytosol] + 0.661502 Glycine [cytosol] + 0.012681 Glycogen C6H10O5 [cytosol] + 0.219251 GTP [cytosol] + 59.2249 H2O [cytosol] + 0.023664 tetrahydrosarcinapterin [cytosol] + 0.102324 L-Histidine [cytosol] + 0.004638 sym-Homospermidine [cytosol] + 0.313681 L-Isoleucine [cytosol] + 0.486456 L-Leucine [cytosol] + 0.370516 L-Lysine [cytosol] + 0.165967 L-Methionine [cytosol] + 0.02 methanofuran-b [cytosol] + 0.002206 Nicotinamide-adenine-dinucleotide [cytosol] + 0.0001 Nicotinamide-adenine-dinucleotide-reduced [cytosol] + 0.0001 Nicotinamide-adenine-dinucleotide-phosphate [cytosol] + 0.000401 Nicotinamide-adenine-dinucleotide-phosphate-reduced [cytosol] + 0.20001 L-Phenylalanine [cytosol] + 0.238689 L-Proline [cytosol] + 0.025852 Putrescine [cytosol] + 0.232966 L-Serine [cytosol] + 3e-06 Succinyl-CoA [cytosol] + 0.0001 5-6-7-8-Tetrahydrofolate [cytosol] + 0.273915 L-Threonine [cytosol] + 0.061374 L-Tryptophan [cytosol] + 0.148897 L-Tyrosine [cytosol] + 0.146924 UTP [cytosol] + 0.456953 L-Valine [cytosol] + 0.000576 galactan [cytosol] + 0.024837 Poly-aceyl-D-galactosamine [cytosol] + 0.015919 Poly-glucuronic acid [cytosol] + Enzyme_GPR_29